Histidine metabolism in Shewanella woodyi ATCC 51908
Subsystem of KBase model GCF_000019525.1, a genome-scale metabolic model of Shewanella woodyi ATCC 51908. It holds 15 reactions and 15 genes.
The model file names no subsystems; reactions are grouped by the subsystem or pathway that their identifiers have in BiGG, VMH, KEGG or MetaCyc, so a group may be only a fragment of its pathway.

- 2-Oxoglutarate + L-histidinol-phosphate <=> L-Glutamate + imidazole acetol-phosphate in the cytosol. 5-Amino-2-oxopentanoate:2-oxoglutarate aminotransferase (EC 2.6.1.9), encoded by SWOO_RS10695.
- L-Glutamate + Formamide => H2O + N-Formimino-L-glutamate in the cytosol. N-Formimino-L-glutamate formiminohydrolase (EC 3.5.3.8), encoded by SWOO_RS02735.
- ATP + PRPP => PPi + H+ + Phosphoribosyl-ATP in the cytosol. 1-(5-phospho-D-ribosyl)-ATP:diphosphate phospho-alpha-D-ribosyl-transferase (EC 2.4.2.17), encoded by SWOO_RS10705.
- H2O + Phosphoribosyl-ATP => PPi + 2 H+ + Phosphoribosyl-AMP in the cytosol. Phosphoribosyl-ATP pyrophosphohydrolase (EC 3.6.1.31), encoded by SWOO_RS10650.
- H2O + Phosphoribosyl-AMP <=> phosphoribosylformiminoaicar-phosphate in the cytosol. 1-(5-phospho-D-ribosyl)-AMP 1,6-hydrolase (EC 3.5.4.19), encoded by SWOO_RS10650.
- H+ + phosphoribosylformiminoaicar-phosphate <=> phosphoribulosylformimino-AICAR-phosphate in the cytosol. N-(5'-Phospho-D-ribosylformimino)-5-amino-1- (5''-phospho-D-ribosyl)-4-imidazolecarboxamide ketol-isomerase (EC 5.3.1.16), encoded by SWOO_RS10680.
- L-Glutamine + phosphoribulosylformimino-AICAR-phosphate => L-Glutamate + 2 H+ + D-erythro-imidazol-glycerol-phosphate + AICAR in the cytosol. Imidazole-glycerol-3-phosphate synthase (EC 2.4.2.-, 4.1.3.-, 4.3.2.10), encoded by SWOO_RS10655 and SWOO_RS10685.
- D-erythro-imidazol-glycerol-phosphate => H2O + imidazole acetol-phosphate in the cytosol. D-erythro-1-(Imidazol-4-yl)glycerol 3-phosphate hydro-lyase (EC 4.2.1.19), encoded by SWOO_RS10690.
- H2O + L-histidinol-phosphate => Phosphate + L-Histidinol in the cytosol. L-Histidinol-phosphate phosphohydrolase (EC 3.1.3.15), encoded by SWOO_RS10690.
- NAD + L-Histidinol <=> NADH + H+ + L-Histidinal in the cytosol. L-Histidinol:NAD+ oxidoreductase (EC 1.1.1.23), encoded by SWOO_RS10700.
- H2O + NAD + L-Histidinal => NADH + 2 H+ + L-Histidine in the cytosol. L-Histidinal:NAD+ oxidoreductase (EC 1.1.1.23), encoded by SWOO_RS10700.
- L-Histidine => NH3 + Urocanate in the cytosol. L-histidine ammonia-lyase (urocanate-forming) (EC 4.3.1.3), encoded by SWOO_RS24825.
- H+ + 4-Imidazolone-5-propanoate <=> H2O + Urocanate in the cytosol. 4,5-Dihydro-4-oxo-5-imidazolepropanoate hydro-lyase (EC 4.2.1.49), encoded by SWOO_RS24830.
- H2O + H+ + 4-Imidazolone-5-propanoate => N-Formimino-L-glutamate in the cytosol. 4-imidazolone-5-propanoate amidohydrolase (EC 3.5.2.7), encoded by SWOO_RS24840.
- H2O + NAD + Imidazole acetaldehyde => NADH + 2 H+ + 4-Imidazoleacetate in the cytosol. Imidazole acetaldehyde:NAD+ oxidoreductase (EC 1.2.1.3), encoded by SWOO_RS11550 and SWOO_RS20845 and SWOO_RS10755.